Fatty acid biosynthesis in an organism or community that the file does not name
Subsystem of bin7.fa_assembly.RAST.mdl (vicru93/Community-scale-metabolic-modelling-in-AD), a genome-scale metabolic model of an organism or community that the file does not name. It holds 4 reactions and 30 genes.
The model file names no subsystems; reactions are grouped by the subsystem or pathway that their identifiers have in BiGG, VMH, KEGG or MetaCyc, so a group may be only a fragment of its pathway.

- ATP + H2CO3 + Holo-[carboxylase] → ADP + Phosphate + H+ + Carboxybiotin-carboxyl-carrier protein in the cytosol. biotin-carboxyl-carrier-protein:carbon-dioxide ligase (ADP-forming) (EC 6.3.4.14), encoded by bin7.fa_assembly.RAST.CDS.1388_mRNA and bin7.fa_assembly.RAST.CDS.1567 and bin7.fa_assembly.RAST.CDS.1388. Rhea 13504; KEGG R04385; MetaNetX MNXR96330.
- H+ + Malonyl-CoA + ACP ⇌ CoA + Malonyl-acyl-carrierprotein- in the cytosol. Malonyl-CoA:[acyl-carrier-protein] S-malonyltransferase (EC 2.3.1.86, 2.3.1.85, 2.3.1.39), encoded by bin7.fa_assembly.RAST.CDS.1510 and bin7.fa_assembly.RAST.CDS.1510_mRNA and bin7.fa_assembly.RAST.CDS.29_mRNA and bin7.fa_assembly.RAST.CDS.29. Rhea 41795; KEGG R01626; MetaNetX MNXR101421.
- ATP + CoA + Palmitate → PPi + AMP + H+ + Palmitoyl-CoA in the cytosol. Palmitate:CoA ligase (AMP-forming) (EC 6.2.1.3), encoded by bin7.fa_assembly.RAST.CDS.435 and bin7.fa_assembly.RAST.CDS.435_mRNA and bin7.fa_assembly.RAST.CDS.444_mRNA and bin7.fa_assembly.RAST.CDS.1500 and bin7.fa_assembly.RAST.CDS.1612 and bin7.fa_assembly.RAST.CDS.444 and bin7.fa_assembly.RAST.CDS.189 and bin7.fa_assembly.RAST.CDS.56 and bin7.fa_assembly.RAST.CDS.1321_mRNA and bin7.fa_assembly.RAST.CDS.1139 and bin7.fa_assembly.RAST.CDS.56_mRNA and bin7.fa_assembly.RAST.CDS.1471 and bin7.fa_assembly.RAST.CDS.1139_mRNA and bin7.fa_assembly.RAST.CDS.189_mRNA and bin7.fa_assembly.RAST.CDS.400_mRNA and bin7.fa_assembly.RAST.CDS.848 and bin7.fa_assembly.RAST.CDS.1612_mRNA and bin7.fa_assembly.RAST.CDS.196_mRNA and bin7.fa_assembly.RAST.CDS.1471_mRNA and bin7.fa_assembly.RAST.CDS.1321 and bin7.fa_assembly.RAST.CDS.1500_mRNA and bin7.fa_assembly.RAST.CDS.196 and bin7.fa_assembly.RAST.CDS.400. Rhea 30754; KEGG R01280; MetaNetX MNXR99153.
- Acetyl-CoA + ACP ⇌ CoA + Acetyl-ACP in the cytosol. acetyl-CoA:[acyl-carrier-protein] S-acetyltransferase (EC 2.3.1.85, 2.3.1.38, 2.3.1.180, 2.3.1.86, 2.3.1.179), encoded by bin7.fa_assembly.RAST.CDS.1510 and bin7.fa_assembly.RAST.CDS.1510_mRNA and bin7.fa_assembly.RAST.CDS.29_mRNA and bin7.fa_assembly.RAST.CDS.29. KEGG R01624; MetaNetX MNXR95376.